One subsystem of 407148.6 (emmamglass/Bacterial_Pathogens_GENRE_Database), a genome-scale metabolic model of Campylobacter jejuni subsp. jejuni 81116: 4 reactions and 6 genes.
The model file names no subsystems; reactions are grouped by the subsystem or pathway that their identifiers have in BiGG, VMH, KEGG or MetaCyc, so a group may be only a fragment of its pathway.
Identifiers like cju:C8J_1321 are KEGG genes, often of other species, which seem to stand in for this genome's matching genes.

1. D-Mannose 6-phosphate 1,6-phosphomutase, EC 5.4.2.8
   D-Mannose1-phosphate ⇌ D-mannose-6-phosphate  (cytosol)
   Genes: cju:C8J_1321

2. Mannose-1-Phosphate Guanylyltransferase, EC 2.7.7.13
   GTP + D-Mannose1-phosphate → GDP-mannose + PPi  (cytosol)
   Genes: ful:C4N20_04100

3. D-Allose-6-Phosphate Aldose-Ketose-Isomerase, EC 5.3.1.-
   D-Allose 6-phosphate ⇌ Allulose 6-phosphate  (cytosol)
   Genes: cjj:CJJ81176_0932 or hor:Hore_17930 or pcay:FRD00_24375

4. D-Fructose 1-phosphate D-glyceraldehyde-3-phosphate-lyase, EC 4.1.2.13
   D-fructose-1-phosphate ⇌ D-Glyceraldehyde + Glycerone-phosphate  (cytosol)
   Genes: cju:C8J_0559

Subsystem: Fructose and mannose metabolism